A KEGG organism pathway
Organism: Yersinia pestis 91001 (biovar Microtus) (Prokaryotes > Bacteria > Enterobacteria > Yersinia)
The steps and any description are KEGG's general ones. This genome's genes are matched to them by orthology.

Reaction sequence 1 (genes listed for only part of it):
1. 3,4-Dihydroxyphenylacetate => 2-Hydroxy-5-carboxymethylmuconate semialdehyde. 3,4-Dihydroxyphenylacetate + Oxygen <=> 2-Hydroxy-5-carboxymethylmuconate semialdehyde (R03303, EC 1.13.11.15). Catalysed by 3,4-dihydroxyphenylacetate 2,3-dioxygenase: hpaD (YP_1629).
2. 2-Hydroxy-5-carboxymethylmuconate semialdehyde => 5-Carboxymethyl-2-hydroxymuconate. 2-Hydroxy-5-carboxymethylmuconate semialdehyde + NAD+ + H2O <=> 5-Carboxymethyl-2-hydroxymuconate + NADH + H+ (R04418, EC 1.2.1.60). Catalysed by 5-carboxymethyl-2-hydroxymuconic-semialdehyde dehydrogenase: hpaE (YP_1630).
3. 5-Carboxymethyl-2-hydroxymuconate <=> 5-Carboxy-2-oxohept-3-enedioate (R04379, EC 5.3.3.10). Catalysed by 5-carboxymethyl-2-hydroxymuconate isomerase: hpaF (YP_1628).
4. 5-Carboxy-2-oxohept-3-enedioate => 2-Hydroxyhepta-2,4-dienedioate. Reaction R04380. No gene is listed for this step.
5. 2-Hydroxyhepta-2,4-dienedioate => 2-Oxohept-3-enedioate. Reaction R04134. No gene is listed for this step.

Further reactions:
* 2-Hydroxymuconate <=> gamma-Oxalocrotonate (R03966, EC 5.3.2.6). Catalysed by 4-oxalocrotonate tautomerase: YP_3352.
* Acetaldehyde => Acetyl-CoA. Acetaldehyde + CoA + NAD+ <=> Acetyl-CoA + NADH + H+ (R00228, EC 1.2.1.10). Catalysed by acetaldehyde dehydrogenase / alcohol dehydrogenase: adhE (YP_1976).
* 2-Hydroxy-5-methyl-cis,cis-muconate <=> 2-Oxo-5-methyl-cis-muconate (R05389, EC 5.3.2.6). Catalysed by 4-oxalocrotonate tautomerase: YP_3352.
* 2-Carboxy-2,5-dihydro-5-oxofuran-2-acetate => 2-Oxo-2,3-dihydrofuran-5-acetate. 2-Carboxy-2,5-dihydro-5-oxofuran-2-acetate <=> 2-Oxo-2,3-dihydrofuran-5-acetate + CO2 (R03470, EC 4.1.1.44). Catalysed by 4-carboxymuconolactone decarboxylase: YP_1846, YP_3898.
* Phenol => 4-Hydroxybenzoate. 4-Hydroxybenzoate <=> Phenol + CO2 (R01238, EC 4.1.1.61). Catalysed by flavin prenyltransferase: ubiX (YP_2391).
* 4-Hydroxyphenylacetate => 3,4-Dihydroxyphenylacetate. 4-Hydroxyphenylacetate + Oxygen + NADH + H+ <=> 3,4-Dihydroxyphenylacetate + NAD+ + H2O (R02698, EC 1.14.14.9). Catalysed by 4-hydroxyphenylacetate 3-monooxygenase: hpaB (YP_1624); flavin reductase (NADH): hpaC (YP_1623).
* 1-Hydroxymethylnaphthalene => 1-Naphthaldehyde. 1-Hydroxymethylnaphthalene + NAD+ <=> 1-Naphthaldehyde + NADH + H+ (R06917, EC 1.1.1.1). Catalysed by S-(hydroxymethyl)glutathione dehydrogenase / alcohol dehydrogenase: adhC (YP_1392); acetaldehyde dehydrogenase / alcohol dehydrogenase: adhE; alcohol dehydrogenase: eutG (YP_0482).
* (2-Naphthyl)methanol => 2-Naphthaldehyde. (2-Naphthyl)methanol + NAD+ <=> 2-Naphthaldehyde + NADH + H+ (R06927, EC 1.1.1.1). Catalysed by S-(hydroxymethyl)glutathione dehydrogenase / alcohol dehydrogenase: adhC; acetaldehyde dehydrogenase / alcohol dehydrogenase: adhE; alcohol dehydrogenase: eutG.

The pathway described above: Degradation of aromatic compounds - Yersinia pestis 91001 (biovar Microtus)
KEGG pathway ypm01220
Class: Pathway map

Microorganisms are known to be capable of degrading diverse chemical substances including man-made chemicals in the environment that are mostly aromatic compounds. This diagram illustrates combination patterns of reaction modules for biodegradation of aromatic compounds, consisting of three main types of ring dihydroxylation modules, followed by meta- or ortho-cleavage modules, together with an optional preprocessing module for converting methyl group to carboxyl group on the aromatic ring.
